45067.5 (emmamglass/ProbioticsAndWomensHealth): Valine, leucine and isoleucine biosynthesis
Organism: Legionella lansingensis
4 reactions and 6 genes.
The model file names no subsystems; reactions are grouped by the subsystem or pathway that their identifiers have in BiGG, VMH, KEGG or MetaCyc, so a group may be only a fragment of its pathway.
The model names genes by KEGG entries, such as blas:BSY18_22. These are probably homologs, not this organism's own genes.

reaction | equation | compartment | EC | gene rule | PMID
L-Isoleucine:NAD+ oxidoreductase(deaminating) | L-Isoleucine + H2O + NAD ⇌ 3MOP + NADH + NH3 + H+ | cytosol | 1.4.1.9 | llg:44548918_01841 or blas:BSY18_22 | -
Acetolactate Synthase | Pyruvate + H+ + 2-Oxobutyrate ⇌ CO2 + 2-Aceto-2-hydroxybutanoate | cytosol | 2.2.1.6 | llg:44548918_00329 or llg:44548918_02638 or rub:GBA63_11955 | -
(S)-2-acetolactate pyruvate-lyase (carboxylating) | 2 Pyruvate + H+ → CO2 + (2S)-2-hydroxy-2-methyl-3-oxobutanoate | cytosol | 2.2.1.6, 4.1.3.18 | llg:44548918_00329 or llg:44548918_02638 or rub:GBA63_11955 | -
2-Isopropylmalate Synthase | H2O + Acetyl-CoA + 3-Methyl-2-oxobutanoate → 2-Isopropylmalate + CoA + H+ | cytosol | 2.3.3.13, 4.1.3.12 | llg:44548918_01736 | -

Genes: llg:44548918_01841, blas:BSY18_22, llg:44548918_00329, llg:44548918_02638, rub:GBA63_11955, llg:44548918_01736